Sinorhizobium meliloti 1021 SEED model (ModelSEED/ProjectNotebooks): D-gluconate and ketogluconates metabolism
Organism: Sinorhizobium meliloti 1021
4 reactions and 5 genes.

1. L-Idonate:NADP oxidoreductase, EC 1.1.1.128
   NADP + L-Idonate <=> NADPH + H+ + 5-Dehydrogluconate  (cytosol)
   Genes: peg.269

2. L-Idonate:NAD oxidoreductase, EC 1.1.1.264
   NAD + L-Idonate <=> NADH + H+ + 5-Dehydrogluconate  (cytosol)
   Genes: peg.269

3. D-Gluconate:NADP+ 5-oxidoreductase, EC 1.1.1.69
   NADP + GLCN <=> NADPH + H+ + 5-Dehydrogluconate  (cytosol)
   Genes: (peg.270) or (peg.6034)

4. ATP:D-Gluconate 6-phosphotransferase, EC 2.7.1.12
   ATP + GLCN <=> ADP + 6-Phospho-D-gluconate  (cytosol)
   Genes: (peg.271) or (peg.5333)